A KEGG organism pathway
Organism: Pseudomonas aeruginosa PA1R (Prokaryotes > Bacteria > other Gammaproteobacteria > Pseudomonas)
Projected from a reference pathway through KEGG orthologs, so not all of it need apply to this organism.

Reactions:
* N-Acylsphingosine => Sphingosine. N-Acylsphingosine + H2O <=> Fatty acid + Sphingosine (R01494, EC 3.5.1.23). Catalysed by neutral ceramidase: PA1R_gp4367.
* Dihydroceramide => Sphinganine. Dihydroceramide + H2O <=> Fatty acid + Sphinganine (R06518, EC 3.5.1.23). Catalysed by neutral ceramidase: PA1R_gp4367.
* Phytoceramide => Phytosphingosine. Phytoceramide + H2O <=> Fatty acid + Phytosphingosine (R06528, EC 3.5.1.23). Catalysed by neutral ceramidase: PA1R_gp4367.
* Sulfatide => Galactosylceramide. Sulfatide + H2O <=> Galactosylceramide + Sulfate (R04856, EC 3.1.6.1). Catalysed by arylsulfatase: PA1R_gp3697.

The pathway described above: Sphingolipid metabolism - Pseudomonas aeruginosa PA1R
KEGG pathway paer00600
Class: Metabolism > Lipid metabolism
